Organism: Homo sapiens

Associated metabolites:
PC(18:0/20:0); PC(18:0/20:1(11Z)); PC(18:0/20:2(11Z,14Z)); PC(18:0/20:3(5Z,8Z,11Z)); PC(18:0/20:3(8Z,11Z,14Z)); PC(18:0/20:4(5Z,8Z,11Z,14Z)); PC(18:0/20:4(8Z,11Z,14Z,17Z)); PC(18:0/20:5(5Z,8Z,11Z,14Z,17Z)); PC(18:0/22:0); PC(18:0/22:1(13Z)); PC(18:0/22:2(13Z,16Z)); PC(18:0/22:4(7Z,10Z,13Z,16Z)); PC(18:0/22:5(4Z,7Z,10Z,13Z,16Z)); PC(18:0/22:5(7Z,10Z,13Z,16Z,19Z)); PC(18:0/22:6(4Z,7Z,10Z,13Z,16Z,19Z)); PC(18:0/24:0); PC(18:0/24:1(15Z)); PC(18:0/P-16:0); PC(18:0/P-18:0); PC(18:0/P-18:1(11Z)); PC(18:0/P-18:1(9Z)); PC(18:1(11Z)/14:0); PC(18:1(11Z)/14:1(9Z)); PC(18:1(11Z)/15:0); PC(18:1(11Z)/16:0); PC(18:1(11Z)/16:1(9Z)); PC(18:1(11Z)/18:0); PC(18:1(11Z)/18:1(11Z)); PC(18:1(11Z)/18:1(9Z)); PC(18:1(11Z)/18:2(9Z,12Z)); PC(18:1(11Z)/18:3(6Z,9Z,12Z)); PC(18:1(11Z)/18:3(9Z,12Z,15Z)); PC(18:1(11Z)/18:4(6Z,9Z,12Z,15Z)); PC(18:1(11Z)/20:0); PC(18:1(11Z)/20:1(11Z)); PC(18:1(11Z)/20:2(11Z,14Z)); PC(18:1(11Z)/20:3(5Z,8Z,11Z)); PC(18:1(11Z)/20:3(8Z,11Z,14Z)); PC(18:1(11Z)/20:4(5Z,8Z,11Z,14Z)); PC(18:1(11Z)/20:4(8Z,11Z,14Z,17Z)); PC(18:1(11Z)/20:5(5Z,8Z,11Z,14Z,17Z)); PC(18:1(11Z)/22:0); PC(18:1(11Z)/22:1(13Z)); PC(18:1(11Z)/22:2(13Z,16Z)); PC(18:1(11Z)/22:4(7Z,10Z,13Z,16Z)); PC(18:1(11Z)/22:5(4Z,7Z,10Z,13Z,16Z)); PC(18:1(11Z)/22:5(7Z,10Z,13Z,16Z,19Z)); PC(18:1(11Z)/22:6(4Z,7Z,10Z,13Z,16Z,19Z)); PC(18:1(11Z)/24:0); PC(18:1(11Z)/24:1(15Z)); PC(18:1(11Z)/P-16:0); PC(18:1(11Z)/P-18:0); PC(18:1(11Z)/P-18:1(11Z)); PC(18:1(11Z)/P-18:1(9Z)); PC(18:1(9Z)/14:0); PC(18:1(9Z)/14:1(9Z)); PC(18:1(9Z)/15:0); PC(18:1(9Z)/16:0); PC(18:1(9Z)/16:1(9Z)); PC(18:1(9Z)/18:0); PC(18:1(9Z)/18:1(11Z)); PC(18:1(9Z)/18:2(9Z,12Z)); PC(18:1(9Z)/18:3(6Z,9Z,12Z)); PC(18:1(9Z)/18:3(9Z,12Z,15Z)); PC(18:1(9Z)/18:4(6Z,9Z,12Z,15Z)); PC(18:1(9Z)/20:0); PC(18:1(9Z)/20:1(11Z)); PC(18:1(9Z)/20:2(11Z,14Z)); PC(18:1(9Z)/20:3(5Z,8Z,11Z)); PC(18:1(9Z)/20:3(8Z,11Z,14Z)); PC(18:1(9Z)/20:4(5Z,8Z,11Z,14Z)); PC(18:1(9Z)/20:4(8Z,11Z,14Z,17Z)); PC(18:1(9Z)/20:5(5Z,8Z,11Z,14Z,17Z)); PC(18:1(9Z)/22:0); PC(18:1(9Z)/22:1(13Z)); PC(18:1(9Z)/22:2(13Z,16Z)); PC(18:1(9Z)/22:4(7Z,10Z,13Z,16Z)); PC(18:1(9Z)/22:5(4Z,7Z,10Z,13Z,16Z)); PC(18:1(9Z)/22:5(7Z,10Z,13Z,16Z,19Z)); PC(18:1(9Z)/22:6(4Z,7Z,10Z,13Z,16Z,19Z)); PC(18:1(9Z)/24:0); PC(18:1(9Z)/24:1(15Z)); PC(18:1(9Z)/P-16:0); PC(18:1(9Z)/P-18:0); PC(18:1(9Z)/P-18:1(11Z)); PC(18:1(9Z)/P-18:1(9Z)); PC(18:2(9Z,12Z)/14:0); PC(18:2(9Z,12Z)/14:1(9Z)); PC(18:2(9Z,12Z)/15:0); PC(18:2(9Z,12Z)/16:0); PC(18:2(9Z,12Z)/16:1(9Z)); PC(18:2(9Z,12Z)/18:0); PC(18:2(9Z,12Z)/18:1(11Z)); PC(18:2(9Z,12Z)/18:1(9Z)); PC(18:2(9Z,12Z)/18:2(9Z,12Z)); PC(18:2(9Z,12Z)/20:3(5Z,8Z,11Z)); PC(18:2(9Z,12Z)/18:3(6Z,9Z,12Z)); PC(18:2(9Z,12Z)/18:3(9Z,12Z,15Z)); PC(18:2(9Z,12Z)/18:4(6Z,9Z,12Z,15Z)); PC(18:2(9Z,12Z)/20:0); PC(18:2(9Z,12Z)/20:1(11Z)); PC(18:2(9Z,12Z)/20:2(11Z,14Z)); PC(18:2(9Z,12Z)/20:3(8Z,11Z,14Z)); PC(18:2(9Z,12Z)/20:4(5Z,8Z,11Z,14Z)); PC(18:2(9Z,12Z)/20:4(8Z,11Z,14Z,17Z)); PC(18:2(9Z,12Z)/20:5(5Z,8Z,11Z,14Z,17Z)); PC(18:2(9Z,12Z)/22:0); PC(18:2(9Z,12Z)/22:1(13Z)); PC(18:2(9Z,12Z)/22:2(13Z,16Z)); PC(18:2(9Z,12Z)/22:4(7Z,10Z,13Z,16Z)); PC(18:2(9Z,12Z)/22:5(4Z,7Z,10Z,13Z,16Z)); PC(18:2(9Z,12Z)/22:5(7Z,10Z,13Z,16Z,19Z)); PC(18:2(9Z,12Z)/22:6(4Z,7Z,10Z,13Z,16Z,19Z)); PC(18:2(9Z,12Z)/24:0); PC(18:2(9Z,12Z)/24:1(15Z)); PC(18:2(9Z,12Z)/P-16:0); PC(18:2(9Z,12Z)/P-18:0); PC(18:2(9Z,12Z)/P-18:1(11Z)); PC(18:2(9Z,12Z)/P-18:1(9Z)); PC(18:3(6Z,9Z,12Z)/14:0); PC(18:3(6Z,9Z,12Z)/14:1(9Z)); PC(18:3(6Z,9Z,12Z)/15:0); PC(18:3(6Z,9Z,12Z)/16:0); PC(18:3(6Z,9Z,12Z)/16:1(9Z)); PC(18:3(6Z,9Z,12Z)/18:0); PC(18:3(6Z,9Z,12Z)/18:1(11Z)); PC(18:3(6Z,9Z,12Z)/18:1(9Z)); PC(18:3(6Z,9Z,12Z)/18:2(9Z,12Z)); PC(18:3(6Z,9Z,12Z)/18:3(6Z,9Z,12Z)); PC(18:3(6Z,9Z,12Z)/18:3(9Z,12Z,15Z)); PC(18:3(6Z,9Z,12Z)/18:4(6Z,9Z,12Z,15Z)); PC(18:3(6Z,9Z,12Z)/20:0); PC(18:3(6Z,9Z,12Z)/20:1(11Z)); PC(18:3(6Z,9Z,12Z)/20:2(11Z,14Z)); PC(18:3(6Z,9Z,12Z)/20:3(5Z,8Z,11Z)); PC(18:3(6Z,9Z,12Z)/20:3(8Z,11Z,14Z)); PC(18:3(6Z,9Z,12Z)/20:4(5Z,8Z,11Z,14Z)); PC(18:3(6Z,9Z,12Z)/20:4(8Z,11Z,14Z,17Z)); PC(18:3(6Z,9Z,12Z)/20:5(5Z,8Z,11Z,14Z,17Z)); PC(18:3(6Z,9Z,12Z)/22:0); PC(18:3(6Z,9Z,12Z)/22:1(13Z)); PC(18:3(6Z,9Z,12Z)/22:2(13Z,16Z)); PC(18:3(6Z,9Z,12Z)/22:4(7Z,10Z,13Z,16Z)); PC(18:3(6Z,9Z,12Z)/22:5(4Z,7Z,10Z,13Z,16Z)); PC(18:3(6Z,9Z,12Z)/22:5(7Z,10Z,13Z,16Z,19Z)); PC(18:3(6Z,9Z,12Z)/22:6(4Z,7Z,10Z,13Z,16Z,19Z)); PC(18:3(6Z,9Z,12Z)/24:0); PC(18:3(6Z,9Z,12Z)/24:1(15Z)); PC(18:3(6Z,9Z,12Z)/P-16:0); PC(18:3(6Z,9Z,12Z)/P-18:0); PC(18:3(6Z,9Z,12Z)/P-18:1(11Z)); PC(18:3(6Z,9Z,12Z)/P-18:1(9Z)); PC(18:3(9Z,12Z,15Z)/14:0); PC(18:3(9Z,12Z,15Z)/14:1(9Z)); PC(18:3(9Z,12Z,15Z)/15:0); PC(18:3(9Z,12Z,15Z)/16:0); PC(18:3(9Z,12Z,15Z)/16:1(9Z)); PC(18:3(9Z,12Z,15Z)/18:0); PC(18:3(9Z,12Z,15Z)/18:1(11Z)); PC(18:3(9Z,12Z,15Z)/18:1(9Z)); PC(18:3(9Z,12Z,15Z)/18:2(9Z,12Z)); PC(18:3(9Z,12Z,15Z)/18:3(6Z,9Z,12Z)); PC(18:3(9Z,12Z,15Z)/18:3(9Z,12Z,15Z)); PC(18:3(9Z,12Z,15Z)/18:4(6Z,9Z,12Z,15Z)); PC(18:3(9Z,12Z,15Z)/20:0); PC(18:3(9Z,12Z,15Z)/20:1(11Z)); PC(18:3(9Z,12Z,15Z)/20:2(11Z,14Z)); PC(18:3(9Z,12Z,15Z)/20:3(5Z,8Z,11Z)); PC(18:3(9Z,12Z,15Z)/20:3(8Z,11Z,14Z)); PC(18:3(9Z,12Z,15Z)/20:4(5Z,8Z,11Z,14Z)); PC(18:3(9Z,12Z,15Z)/20:4(8Z,11Z,14Z,17Z)); PC(18:3(9Z,12Z,15Z)/20:5(5Z,8Z,11Z,14Z,17Z)); PC(18:3(9Z,12Z,15Z)/22:0); PC(18:3(9Z,12Z,15Z)/22:1(13Z)); PC(18:3(9Z,12Z,15Z)/22:2(13Z,16Z)); PC(18:3(9Z,12Z,15Z)/22:4(7Z,10Z,13Z,16Z)); PC(18:3(9Z,12Z,15Z)/22:5(4Z,7Z,10Z,13Z,16Z)); PC(18:3(9Z,12Z,15Z)/22:5(7Z,10Z,13Z,16Z,19Z)); PC(18:3(9Z,12Z,15Z)/22:6(4Z,7Z,10Z,13Z,16Z,19Z)); PC(18:3(9Z,12Z,15Z)/24:0); PC(18:3(9Z,12Z,15Z)/24:1(15Z)); PC(18:3(9Z,12Z,15Z)/P-16:0); PC(18:3(9Z,12Z,15Z)/P-18:0); PC(18:3(9Z,12Z,15Z)/P-18:1(11Z)); PC(18:3(9Z,12Z,15Z)/P-18:1(9Z)); PC(18:4(6Z,9Z,12Z,15Z)/14:0); PC(18:4(6Z,9Z,12Z,15Z)/14:1(9Z)); PC(18:4(6Z,9Z,12Z,15Z)/15:0); PC(18:4(6Z,9Z,12Z,15Z)/16:0); PC(18:4(6Z,9Z,12Z,15Z)/16:1(9Z)); PC(18:4(6Z,9Z,12Z,15Z)/18:0); PC(18:4(6Z,9Z,12Z,15Z)/18:1(11Z)); PC(18:4(6Z,9Z,12Z,15Z)/18:1(9Z)); PC(18:4(6Z,9Z,12Z,15Z)/18:2(9Z,12Z)); PC(18:4(6Z,9Z,12Z,15Z)/18:3(6Z,9Z,12Z)); PC(18:4(6Z,9Z,12Z,15Z)/18:3(9Z,12Z,15Z)); PC(18:4(6Z,9Z,12Z,15Z)/18:4(6Z,9Z,12Z,15Z)); PC(18:4(6Z,9Z,12Z,15Z)/20:0); PC(18:4(6Z,9Z,12Z,15Z)/20:1(11Z)); PC(18:4(6Z,9Z,12Z,15Z)/20:2(11Z,14Z)); PC(18:4(6Z,9Z,12Z,15Z)/20:3(5Z,8Z,11Z)); PC(18:4(6Z,9Z,12Z,15Z)/20:3(8Z,11Z,14Z)); PC(18:4(6Z,9Z,12Z,15Z)/20:4(5Z,8Z,11Z,14Z)); PC(18:4(6Z,9Z,12Z,15Z)/20:4(8Z,11Z,14Z,17Z)); PC(18:4(6Z,9Z,12Z,15Z)/20:5(5Z,8Z,11Z,14Z,17Z)); PC(18:4(6Z,9Z,12Z,15Z)/22:0); PC(18:4(6Z,9Z,12Z,15Z)/22:1(13Z)); PC(18:4(6Z,9Z,12Z,15Z)/22:2(13Z,16Z)); PC(18:4(6Z,9Z,12Z,15Z)/22:4(7Z,10Z,13Z,16Z)); PC(18:4(6Z,9Z,12Z,15Z)/22:5(4Z,7Z,10Z,13Z,16Z)); PC(18:4(6Z,9Z,12Z,15Z)/22:5(7Z,10Z,13Z,16Z,19Z)); PC(18:4(6Z,9Z,12Z,15Z)/22:6(4Z,7Z,10Z,13Z,16Z,19Z)); PC(18:4(6Z,9Z,12Z,15Z)/24:0); PC(18:4(6Z,9Z,12Z,15Z)/24:1(15Z)); PC(18:4(6Z,9Z,12Z,15Z)/P-16:0); PC(18:4(6Z,9Z,12Z,15Z)/P-18:0); PC(18:4(6Z,9Z,12Z,15Z)/P-18:1(11Z)); PC(18:4(6Z,9Z,12Z,15Z)/P-18:1(9Z)); PC(20:0/14:0); PC(20:0/14:1(9Z)); PC(20:0/15:0); PC(20:0/16:0); PC(20:0/16:1(9Z)); PC(20:0/18:0); PC(20:0/18:1(11Z)); PC(20:0/18:1(9Z)); PC(20:0/18:2(9Z,12Z)); PC(20:0/18:3(6Z,9Z,12Z)); PC(20:0/18:3(9Z,12Z,15Z)); PC(20:0/18:4(6Z,9Z,12Z,15Z)); PC(20:0/20:0); PC(20:0/20:1(11Z)); PC(20:0/20:2(11Z,14Z)); PC(20:0/20:3(5Z,8Z,11Z)); PC(20:0/20:3(8Z,11Z,14Z)); PC(20:0/20:4(5Z,8Z,11Z,14Z)); PC(20:0/20:4(8Z,11Z,14Z,17Z)); PC(20:0/20:5(5Z,8Z,11Z,14Z,17Z)); PC(20:0/22:0); PC(20:0/22:1(13Z)); PC(20:0/22:2(13Z,16Z)); PC(20:0/22:4(7Z,10Z,13Z,16Z)); PC(20:0/22:5(4Z,7Z,10Z,13Z,16Z)); PC(20:0/22:5(7Z,10Z,13Z,16Z,19Z)); PC(20:0/22:6(4Z,7Z,10Z,13Z,16Z,19Z)); PC(20:0/24:0); PC(20:0/24:1(15Z)); PC(20:0/P-16:0); PC(20:0/P-18:0); PC(20:0/P-18:1(11Z)); PC(20:0/P-18:1(9Z)); PC(20:1(11Z)/14:0); PC(20:1(11Z)/14:1(9Z)); PC(20:1(11Z)/15:0); PC(20:1(11Z)/16:0); PC(20:1(11Z)/16:1(9Z)); PC(20:1(11Z)/18:0); PC(20:1(11Z)/18:1(11Z)); PC(20:1(11Z)/18:1(9Z)); PC(20:1(11Z)/18:2(9Z,12Z)); PC(20:1(11Z)/18:3(6Z,9Z,12Z)); PC(20:1(11Z)/18:3(9Z,12Z,15Z)); PC(20:1(11Z)/18:4(6Z,9Z,12Z,15Z)); PC(20:1(11Z)/20:0); PC(20:1(11Z)/20:1(11Z)); PC(20:1(11Z)/20:2(11Z,14Z)); PC(20:1(11Z)/20:3(5Z,8Z,11Z)); PC(20:1(11Z)/20:3(8Z,11Z,14Z)); PC(20:1(11Z)/20:4(5Z,8Z,11Z,14Z)); PC(20:1(11Z)/20:4(8Z,11Z,14Z,17Z)); PC(20:1(11Z)/20:5(5Z,8Z,11Z,14Z,17Z)); PC(20:1(11Z)/22:0); PC(20:1(11Z)/22:1(13Z)); PC(20:1(11Z)/22:2(13Z,16Z)); PC(20:1(11Z)/22:4(7Z,10Z,13Z,16Z)); PC(20:1(11Z)/22:5(4Z,7Z,10Z,13Z,16Z)); PC(20:1(11Z)/22:5(7Z,10Z,13Z,16Z,19Z)); PC(20:1(11Z)/22:6(4Z,7Z,10Z,13Z,16Z,19Z)); PC(20:1(11Z)/24:0); PC(20:1(11Z)/24:1(15Z)); PC(20:1(11Z)/P-16:0); PC(20:1(11Z)/P-18:0); PC(20:1(11Z)/P-18:1(11Z)); PC(20:1(11Z)/P-18:1(9Z)); PC(20:2(11Z,14Z)/14:0); PC(20:2(11Z,14Z)/14:1(9Z)); PC(20:2(11Z,14Z)/15:0); PC(20:2(11Z,14Z)/16:0); PC(20:2(11Z,14Z)/16:1(9Z)); PC(20:2(11Z,14Z)/18:0); PC(20:2(11Z,14Z)/18:1(11Z)); PC(20:2(11Z,14Z)/18:1(9Z)); PC(20:2(11Z,14Z)/18:2(9Z,12Z)); PC(20:2(11Z,14Z)/18:3(6Z,9Z,12Z)); PC(20:2(11Z,14Z)/18:3(9Z,12Z,15Z)); PC(20:2(11Z,14Z)/18:4(6Z,9Z,12Z,15Z)); PC(20:2(11Z,14Z)/20:0); PC(20:2(11Z,14Z)/20:1(11Z)); PC(20:2(11Z,14Z)/20:2(11Z,14Z)); PC(20:2(11Z,14Z)/20:3(5Z,8Z,11Z)); PC(20:2(11Z,14Z)/20:3(8Z,11Z,14Z)); PC(20:2(11Z,14Z)/20:4(5Z,8Z,11Z,14Z)); PC(20:2(11Z,14Z)/20:4(8Z,11Z,14Z,17Z)); PC(20:2(11Z,14Z)/20:5(5Z,8Z,11Z,14Z,17Z)); PC(20:2(11Z,14Z)/22:0); PC(20:2(11Z,14Z)/22:1(13Z)); PC(20:2(11Z,14Z)/22:2(13Z,16Z)); PC(20:2(11Z,14Z)/22:4(7Z,10Z,13Z,16Z)); PC(20:2(11Z,14Z)/22:5(4Z,7Z,10Z,13Z,16Z)); PC(20:2(11Z,14Z)/22:5(7Z,10Z,13Z,16Z,19Z)); PC(20:2(11Z,14Z)/22:6(4Z,7Z,10Z,13Z,16Z,19Z)); PC(20:2(11Z,14Z)/24:0); PC(20:2(11Z,14Z)/24:1(15Z)); PC(20:2(11Z,14Z)/P-16:0); PC(20:2(11Z,14Z)/P-18:0); PC(20:2(11Z,14Z)/P-18:1(11Z)); PC(20:2(11Z,14Z)/P-18:1(9Z)); PC(20:3(5Z,8Z,11Z)/14:0); PC(20:3(5Z,8Z,11Z)/14:1(9Z)); PC(20:3(5Z,8Z,11Z)/15:0); PC(20:3(5Z,8Z,11Z)/16:0); PC(20:3(5Z,8Z,11Z)/16:1(9Z)); PC(20:3(5Z,8Z,11Z)/18:0); PC(20:3(5Z,8Z,11Z)/18:1(11Z)); PC(20:3(5Z,8Z,11Z)/18:1(9Z)); PC(20:3(5Z,8Z,11Z)/18:2(9Z,12Z)); PC(20:3(5Z,8Z,11Z)/18:3(6Z,9Z,12Z)); PC(20:3(5Z,8Z,11Z)/18:3(9Z,12Z,15Z)); PC(20:3(5Z,8Z,11Z)/18:4(6Z,9Z,12Z,15Z)); PC(20:3(5Z,8Z,11Z)/20:0); PC(20:3(5Z,8Z,11Z)/20:1(11Z)); PC(20:3(5Z,8Z,11Z)/20:2(11Z,14Z)); PC(20:3(5Z,8Z,11Z)/20:3(5Z,8Z,11Z)); PC(20:3(5Z,8Z,11Z)/20:3(8Z,11Z,14Z)); PC(20:3(5Z,8Z,11Z)/20:4(5Z,8Z,11Z,14Z)); PC(20:3(5Z,8Z,11Z)/20:4(8Z,11Z,14Z,17Z)); PC(20:3(5Z,8Z,11Z)/20:5(5Z,8Z,11Z,14Z,17Z)); PC(20:3(5Z,8Z,11Z)/22:0); PC(20:3(5Z,8Z,11Z)/22:1(13Z)); PC(20:3(5Z,8Z,11Z)/22:2(13Z,16Z)); PC(20:3(5Z,8Z,11Z)/22:4(7Z,10Z,13Z,16Z)); PC(20:3(5Z,8Z,11Z)/22:5(4Z,7Z,10Z,13Z,16Z)); PC(20:3(5Z,8Z,11Z)/22:5(7Z,10Z,13Z,16Z,19Z)); PC(20:3(5Z,8Z,11Z)/22:6(4Z,7Z,10Z,13Z,16Z,19Z)); PC(20:3(5Z,8Z,11Z)/24:0); PC(20:3(5Z,8Z,11Z)/24:1(15Z)); PC(20:3(5Z,8Z,11Z)/P-16:0); PC(20:3(5Z,8Z,11Z)/P-18:0); PC(20:3(5Z,8Z,11Z)/P-18:1(11Z)); PC(20:3(5Z,8Z,11Z)/P-18:1(9Z)); PC(20:3(8Z,11Z,14Z)/14:0); PC(20:3(8Z,11Z,14Z)/14:1(9Z)); PC(20:3(8Z,11Z,14Z)/15:0); PC(20:3(8Z,11Z,14Z)/16:0); PC(20:3(8Z,11Z,14Z)/16:1(9Z)); PC(20:3(8Z,11Z,14Z)/18:0); PC(20:3(8Z,11Z,14Z)/18:1(11Z)); PC(20:3(8Z,11Z,14Z)/18:1(9Z)); PC(20:3(8Z,11Z,14Z)/18:2(9Z,12Z)); PC(20:3(8Z,11Z,14Z)/18:3(6Z,9Z,12Z)); PC(20:3(8Z,11Z,14Z)/18:3(9Z,12Z,15Z)); PC(20:3(8Z,11Z,14Z)/18:4(6Z,9Z,12Z,15Z)); PC(20:3(8Z,11Z,14Z)/20:0); PC(20:3(8Z,11Z,14Z)/20:2(11Z,14Z)); PC(20:3(8Z,11Z,14Z)/20:3(5Z,8Z,11Z)); PC(20:3(8Z,11Z,14Z)/20:3(8Z,11Z,14Z)); PC(20:3(8Z,11Z,14Z)/20:4(5Z,8Z,11Z,14Z)); PC(20:3(8Z,11Z,14Z)/20:4(8Z,11Z,14Z,17Z)); PC(20:3(8Z,11Z,14Z)/20:5(5Z,8Z,11Z,14Z,17Z)); PC(20:3(8Z,11Z,14Z)/22:0); PC(20:3(8Z,11Z,14Z)/22:1(13Z)); PC(20:3(8Z,11Z,14Z)/22:2(13Z,16Z)); PC(20:3(8Z,11Z,14Z)/22:4(7Z,10Z,13Z,16Z)); PC(20:3(8Z,11Z,14Z)/22:5(4Z,7Z,10Z,13Z,16Z)); PC(20:3(8Z,11Z,14Z)/22:5(7Z,10Z,13Z,16Z,19Z)); PC(20:3(8Z,11Z,14Z)/22:6(4Z,7Z,10Z,13Z,16Z,19Z)); PC(20:3(8Z,11Z,14Z)/24:0); PC(20:3(8Z,11Z,14Z)/24:1(15Z)); PC(20:3(8Z,11Z,14Z)/P-16:0); PC(20:3(8Z,11Z,14Z)/P-18:0); PC(20:3(8Z,11Z,14Z)/P-18:1(11Z)); PC(20:3(8Z,11Z,14Z)/P-18:1(9Z)); PC(20:4(5Z,8Z,11Z,14Z)/14:0); PC(20:4(5Z,8Z,11Z,14Z)/14:1(9Z)); PC(20:4(5Z,8Z,11Z,14Z)/15:0); PC(20:4(5Z,8Z,11Z,14Z)/16:0); PC(20:4(5Z,8Z,11Z,14Z)/16:1(9Z)); PC(20:4(5Z,8Z,11Z,14Z)/18:0); PC(20:4(5Z,8Z,11Z,14Z)/18:1(11Z)); PC(20:4(5Z,8Z,11Z,14Z)/18:1(9Z)); PC(20:4(5Z,8Z,11Z,14Z)/18:2(9Z,12Z)); PC(20:4(5Z,8Z,11Z,14Z)/18:3(6Z,9Z,12Z)); PC(20:4(5Z,8Z,11Z,14Z)/18:3(9Z,12Z,15Z)); PC(20:4(5Z,8Z,11Z,14Z)/18:4(6Z,9Z,12Z,15Z)); PC(20:4(5Z,8Z,11Z,14Z)/20:0); PC(20:4(5Z,8Z,11Z,14Z)/20:1(11Z)); PC(20:4(5Z,8Z,11Z,14Z)/20:2(11Z,14Z)); PC(20:4(5Z,8Z,11Z,14Z)/20:3(5Z,8Z,11Z)); PC(20:4(5Z,8Z,11Z,14Z)/20:3(8Z,11Z,14Z)); PC(20:4(5Z,8Z,11Z,14Z)/20:4(5Z,8Z,11Z,14Z)); PC(20:4(5Z,8Z,11Z,14Z)/20:4(8Z,11Z,14Z,17Z)); PC(20:4(5Z,8Z,11Z,14Z)/20:5(5Z,8Z,11Z,14Z,17Z)); PC(20:4(5Z,8Z,11Z,14Z)/22:0); PC(20:4(5Z,8Z,11Z,14Z)/22:1(13Z)); PC(20:4(5Z,8Z,11Z,14Z)/22:2(13Z,16Z)); PC(20:4(5Z,8Z,11Z,14Z)/22:4(7Z,10Z,13Z,16Z)); PC(20:4(5Z,8Z,11Z,14Z)/22:5(4Z,7Z,10Z,13Z,16Z)); PC(20:4(5Z,8Z,11Z,14Z)/22:5(7Z,10Z,13Z,16Z,19Z)); PC(20:4(5Z,8Z,11Z,14Z)/22:6(4Z,7Z,10Z,13Z,16Z,19Z)); PC(20:4(5Z,8Z,11Z,14Z)/24:0); PC(20:4(5Z,8Z,11Z,14Z)/24:1(15Z)); PC(20:4(5Z,8Z,11Z,14Z)/P-16:0); PC(20:4(5Z,8Z,11Z,14Z)/P-18:0); PC(20:4(5Z,8Z,11Z,14Z)/P-18:1(11Z)); PC(20:4(5Z,8Z,11Z,14Z)/P-18:1(9Z)); PC(20:4(8Z,11Z,14Z,17Z)/14:0); PC(20:4(8Z,11Z,14Z,17Z)/14:1(9Z)); PC(20:4(8Z,11Z,14Z,17Z)/15:0); PC(20:4(8Z,11Z,14Z,17Z)/16:0); PC(20:4(8Z,11Z,14Z,17Z)/16:1(9Z)); PC(20:4(8Z,11Z,14Z,17Z)/18:0); PC(20:4(8Z,11Z,14Z,17Z)/18:1(11Z)); PC(20:4(8Z,11Z,14Z,17Z)/18:1(9Z)); PC(20:4(8Z,11Z,14Z,17Z)/18:2(9Z,12Z)); PC(20:4(8Z,11Z,14Z,17Z)/18:3(6Z,9Z,12Z)); PC(20:4(8Z,11Z,14Z,17Z)/18:3(9Z,12Z,15Z)); PC(20:4(8Z,11Z,14Z,17Z)/18:4(6Z,9Z,12Z,15Z)); PC(20:4(8Z,11Z,14Z,17Z)/20:0); PC(20:4(8Z,11Z,14Z,17Z)/20:1(11Z)); PC(20:4(8Z,11Z,14Z,17Z)/20:2(11Z,14Z)); PC(20:4(8Z,11Z,14Z,17Z)/20:3(5Z,8Z,11Z)); PC(20:4(8Z,11Z,14Z,17Z)/20:3(8Z,11Z,14Z)); PC(20:4(8Z,11Z,14Z,17Z)/20:4(5Z,8Z,11Z,14Z)); PC(20:4(8Z,11Z,14Z,17Z)/20:4(8Z,11Z,14Z,17Z)); PC(20:4(8Z,11Z,14Z,17Z)/20:5(5Z,8Z,11Z,14Z,17Z)); PC(20:4(8Z,11Z,14Z,17Z)/22:0); PC(20:4(8Z,11Z,14Z,17Z)/22:1(13Z)); PC(20:4(8Z,11Z,14Z,17Z)/22:2(13Z,16Z)); PC(20:4(8Z,11Z,14Z,17Z)/22:4(7Z,10Z,13Z,16Z)); PC(20:4(8Z,11Z,14Z,17Z)/22:5(4Z,7Z,10Z,13Z,16Z)); PC(20:4(8Z,11Z,14Z,17Z)/22:5(7Z,10Z,13Z,16Z,19Z)); PC(20:4(8Z,11Z,14Z,17Z)/22:6(4Z,7Z,10Z,13Z,16Z,19Z)); PC(20:4(8Z,11Z,14Z,17Z)/24:0); PC(20:4(8Z,11Z,14Z,17Z)/24:1(15Z)); PC(20:4(8Z,11Z,14Z,17Z)/P-16:0); PC(20:4(8Z,11Z,14Z,17Z)/P-18:0); PC(20:4(8Z,11Z,14Z,17Z)/P-18:1(11Z)); PC(20:4(8Z,11Z,14Z,17Z)/P-18:1(9Z)); PC(20:5(5Z,8Z,11Z,14Z,17Z)/14:0); PC(20:5(5Z,8Z,11Z,14Z,17Z)/14:1(9Z)); PC(20:5(5Z,8Z,11Z,14Z,17Z)/15:0); PC(20:5(5Z,8Z,11Z,14Z,17Z)/16:0); PC(20:5(5Z,8Z,11Z,14Z,17Z)/16:1(9Z)); PC(20:5(5Z,8Z,11Z,14Z,17Z)/18:0); PC(20:5(5Z,8Z,11Z,14Z,17Z)/18:1(11Z)); PC(20:5(5Z,8Z,11Z,14Z,17Z)/18:1(9Z)); PC(20:5(5Z,8Z,11Z,14Z,17Z)/18:2(9Z,12Z)); PC(20:5(5Z,8Z,11Z,14Z,17Z)/18:3(6Z,9Z,12Z)); PC(20:5(5Z,8Z,11Z,14Z,17Z)/18:3(9Z,12Z,15Z)); PC(20:5(5Z,8Z,11Z,14Z,17Z)/18:4(6Z,9Z,12Z,15Z)); PC(20:5(5Z,8Z,11Z,14Z,17Z)/20:0); PC(20:5(5Z,8Z,11Z,14Z,17Z)/20:1(11Z)); PC(20:5(5Z,8Z,11Z,14Z,17Z)/20:2(11Z,14Z)); PC(20:5(5Z,8Z,11Z,14Z,17Z)/20:3(5Z,8Z,11Z)); PC(20:5(5Z,8Z,11Z,14Z,17Z)/20:3(8Z,11Z,14Z)); PC(20:5(5Z,8Z,11Z,14Z,17Z)/20:4(5Z,8Z,11Z,14Z)); PC(20:5(5Z,8Z,11Z,14Z,17Z)/20:4(8Z,11Z,14Z,17Z)); PC(20:5(5Z,8Z,11Z,14Z,17Z)/20:5(5Z,8Z,11Z,14Z,17Z)); PC(20:5(5Z,8Z,11Z,14Z,17Z)/22:0); PC(20:5(5Z,8Z,11Z,14Z,17Z)/22:1(13Z)); PC(20:5(5Z,8Z,11Z,14Z,17Z)/22:2(13Z,16Z)); PC(20:5(5Z,8Z,11Z,14Z,17Z)/22:4(7Z,10Z,13Z,16Z)); PC(20:5(5Z,8Z,11Z,14Z,17Z)/22:5(4Z,7Z,10Z,13Z,16Z)); PC(20:5(5Z,8Z,11Z,14Z,17Z)/22:5(7Z,10Z,13Z,16Z,19Z)); PC(20:5(5Z,8Z,11Z,14Z,17Z)/22:6(4Z,7Z,10Z,13Z,16Z,19Z)); PC(20:5(5Z,8Z,11Z,14Z,17Z)/24:0); PC(20:5(5Z,8Z,11Z,14Z,17Z)/24:1(15Z)); PC(20:5(5Z,8Z,11Z,14Z,17Z)/P-16:0); PC(20:5(5Z,8Z,11Z,14Z,17Z)/P-18:0); PC(20:5(5Z,8Z,11Z,14Z,17Z)/P-18:1(11Z)); PC(20:5(5Z,8Z,11Z,14Z,17Z)/P-18:1(9Z)); PC(22:0/14:0); PC(22:0/14:1(9Z)); PC(22:0/15:0); PC(22:0/16:0); PC(22:0/16:1(9Z)); PC(22:0/18:0); PC(22:0/18:1(11Z)); PC(22:0/18:1(9Z)); PC(22:0/18:2(9Z,12Z)); PC(22:0/18:3(6Z,9Z,12Z)); PC(22:0/18:3(9Z,12Z,15Z)); PC(22:0/18:4(6Z,9Z,12Z,15Z)); PC(22:0/20:0); PC(22:0/20:1(11Z)); PC(22:0/20:2(11Z,14Z)); PC(22:0/20:3(5Z,8Z,11Z)); PC(22:0/20:3(8Z,11Z,14Z)); PC(22:0/20:4(5Z,8Z,11Z,14Z)); PC(22:0/20:4(8Z,11Z,14Z,17Z)); PC(22:0/20:5(5Z,8Z,11Z,14Z,17Z)); PC(22:0/22:0); PC(22:0/22:1(13Z)); PC(22:0/22:2(13Z,16Z)); PC(22:0/22:4(7Z,10Z,13Z,16Z)); PC(22:0/22:5(4Z,7Z,10Z,13Z,16Z)); PC(22:0/22:5(7Z,10Z,13Z,16Z,19Z)); PC(22:0/22:6(4Z,7Z,10Z,13Z,16Z,19Z)); PC(22:0/24:0); PC(22:0/24:1(15Z)); PC(22:0/P-16:0); PC(22:0/P-18:0); PC(22:0/P-18:1(11Z)); PC(22:0/P-18:1(9Z)); PC(22:1(13Z)/14:0); PC(22:1(13Z)/14:1(9Z)); PC(22:1(13Z)/15:0); PC(22:1(13Z)/16:0); PC(22:1(13Z)/16:1(9Z)); PC(22:1(13Z)/18:0); PC(22:1(13Z)/18:1(9Z)); PC(22:1(13Z)/18:2(9Z,12Z)); PC(22:1(13Z)/18:3(6Z,9Z,12Z)); PC(22:1(13Z)/18:3(9Z,12Z,15Z)); PC(22:1(13Z)/18:4(6Z,9Z,12Z,15Z)); PC(22:1(13Z)/20:0); PC(22:1(13Z)/20:1(11Z)); PC(22:1(13Z)/20:2(11Z,14Z)); PC(22:1(13Z)/20:3(5Z,8Z,11Z)); PC(22:1(13Z)/20:3(8Z,11Z,14Z)); PC(22:1(13Z)/20:4(5Z,8Z,11Z,14Z)); PC(22:1(13Z)/20:4(8Z,11Z,14Z,17Z)); PC(22:1(13Z)/20:5(5Z,8Z,11Z,14Z,17Z)); PC(22:1(13Z)/22:0); PC(22:1(13Z)/22:1(13Z)); PC(22:1(13Z)/22:2(13Z,16Z)); PC(22:1(13Z)/22:4(7Z,10Z,13Z,16Z)); PC(22:1(13Z)/22:5(4Z,7Z,10Z,13Z,16Z)); PC(22:1(13Z)/22:5(7Z,10Z,13Z,16Z,19Z)); PC(22:1(13Z)/22:6(4Z,7Z,10Z,13Z,16Z,19Z)); PC(22:1(13Z)/24:0); PC(22:1(13Z)/24:1(15Z)); PC(22:1(13Z)/P-16:0); PC(22:1(13Z)/P-18:0); PC(22:1(13Z)/P-18:1(11Z)); PC(22:1(13Z)/P-18:1(9Z)); PC(22:2(13Z,16Z)/14:0); PC(22:2(13Z,16Z)/14:1(9Z)); PC(22:2(13Z,16Z)/15:0); PC(22:2(13Z,16Z)/16:0); PC(22:2(13Z,16Z)/16:1(9Z)); PC(22:2(13Z,16Z)/18:0); PC(22:2(13Z,16Z)/18:1(11Z)); PC(22:2(13Z,16Z)/18:1(9Z)); PC(22:2(13Z,16Z)/18:2(9Z,12Z)); PC(22:2(13Z,16Z)/18:3(6Z,9Z,12Z)); PC(22:2(13Z,16Z)/18:3(9Z,12Z,15Z)); PC(22:2(13Z,16Z)/18:4(6Z,9Z,12Z,15Z)); PC(22:2(13Z,16Z)/20:0); PC(22:2(13Z,16Z)/20:1(11Z)); PC(22:2(13Z,16Z)/20:2(11Z,14Z)); PC(22:2(13Z,16Z)/20:3(5Z,8Z,11Z)); PC(22:2(13Z,16Z)/20:3(8Z,11Z,14Z)); PC(22:2(13Z,16Z)/20:4(5Z,8Z,11Z,14Z)); PC(22:2(13Z,16Z)/20:4(8Z,11Z,14Z,17Z)); PC(22:2(13Z,16Z)/20:5(5Z,8Z,11Z,14Z,17Z)); PC(22:2(13Z,16Z)/22:0); PC(22:2(13Z,16Z)/22:1(13Z)); PC(22:2(13Z,16Z)/22:2(13Z,16Z)); PC(22:2(13Z,16Z)/22:4(7Z,10Z,13Z,16Z)); PC(22:2(13Z,16Z)/22:5(4Z,7Z,10Z,13Z,16Z)); PC(22:2(13Z,16Z)/22:5(7Z,10Z,13Z,16Z,19Z)); PC(22:2(13Z,16Z)/22:6(4Z,7Z,10Z,13Z,16Z,19Z)); PC(22:2(13Z,16Z)/24:0); PC(22:2(13Z,16Z)/24:1(15Z)); PC(22:2(13Z,16Z)/P-16:0); PC(22:2(13Z,16Z)/P-18:0); PC(22:2(13Z,16Z)/P-18:1(11Z)); PC(22:2(13Z,16Z)/P-18:1(9Z)); PC(22:4(7Z,10Z,13Z,16Z)/14:0); PC(22:4(7Z,10Z,13Z,16Z)/14:1(9Z)); PC(22:4(7Z,10Z,13Z,16Z)/15:0); PC(22:4(7Z,10Z,13Z,16Z)/16:0); PC(22:4(7Z,10Z,13Z,16Z)/16:1(9Z)); PC(22:4(7Z,10Z,13Z,16Z)/18:0); PC(22:4(7Z,10Z,13Z,16Z)/18:1(11Z)); PC(22:4(7Z,10Z,13Z,16Z)/18:1(9Z)); PC(22:4(7Z,10Z,13Z,16Z)/18:2(9Z,12Z)); PC(22:4(7Z,10Z,13Z,16Z)/18:3(6Z,9Z,12Z)); PC(22:4(7Z,10Z,13Z,16Z)/18:3(9Z,12Z,15Z)); PC(22:4(7Z,10Z,13Z,16Z)/18:4(6Z,9Z,12Z,15Z)); PC(22:4(7Z,10Z,13Z,16Z)/20:0); PC(22:4(7Z,10Z,13Z,16Z)/20:1(11Z)); PC(22:4(7Z,10Z,13Z,16Z)/20:2(11Z,14Z)); PC(22:4(7Z,10Z,13Z,16Z)/20:3(5Z,8Z,11Z)); PC(22:4(7Z,10Z,13Z,16Z)/20:3(8Z,11Z,14Z)); PC(22:4(7Z,10Z,13Z,16Z)/20:4(5Z,8Z,11Z,14Z)); PC(22:4(7Z,10Z,13Z,16Z)/20:4(8Z,11Z,14Z,17Z)); PC(22:4(7Z,10Z,13Z,16Z)/20:5(5Z,8Z,11Z,14Z,17Z)); PC(22:4(7Z,10Z,13Z,16Z)/22:0); PC(22:4(7Z,10Z,13Z,16Z)/22:1(13Z)); PC(22:4(7Z,10Z,13Z,16Z)/22:2(13Z,16Z)); PC(22:4(7Z,10Z,13Z,16Z)/22:4(7Z,10Z,13Z,16Z)); PC(22:4(7Z,10Z,13Z,16Z)/22:5(4Z,7Z,10Z,13Z,16Z)); PC(22:4(7Z,10Z,13Z,16Z)/22:5(7Z,10Z,13Z,16Z,19Z)); PC(22:4(7Z,10Z,13Z,16Z)/22:6(4Z,7Z,10Z,13Z,16Z,19Z)); PC(22:4(7Z,10Z,13Z,16Z)/24:0); PC(22:4(7Z,10Z,13Z,16Z)/24:1(15Z)); PC(22:4(7Z,10Z,13Z,16Z)/P-16:0); PC(22:4(7Z,10Z,13Z,16Z)/P-18:0); PC(22:4(7Z,10Z,13Z,16Z)/P-18:1(11Z)); PC(22:4(7Z,10Z,13Z,16Z)/P-18:1(9Z)); PC(22:5(4Z,7Z,10Z,13Z,16Z)/14:0); PC(22:5(4Z,7Z,10Z,13Z,16Z)/14:1(9Z)); PC(22:5(4Z,7Z,10Z,13Z,16Z)/15:0); PC(22:5(4Z,7Z,10Z,13Z,16Z)/16:0); PC(22:5(4Z,7Z,10Z,13Z,16Z)/16:1(9Z)); PC(22:5(4Z,7Z,10Z,13Z,16Z)/18:0); PC(22:5(4Z,7Z,10Z,13Z,16Z)/18:1(11Z)); PC(22:5(4Z,7Z,10Z,13Z,16Z)/18:1(9Z)); PC(22:5(4Z,7Z,10Z,13Z,16Z)/18:2(9Z,12Z)); PC(22:5(4Z,7Z,10Z,13Z,16Z)/18:3(6Z,9Z,12Z)); PC(22:5(4Z,7Z,10Z,13Z,16Z)/18:3(9Z,12Z,15Z)); PC(22:5(4Z,7Z,10Z,13Z,16Z)/18:4(6Z,9Z,12Z,15Z)); PC(22:5(4Z,7Z,10Z,13Z,16Z)/20:0); PC(22:5(4Z,7Z,10Z,13Z,16Z)/20:1(11Z)); PC(22:5(4Z,7Z,10Z,13Z,16Z)/20:2(11Z,14Z)); PC(22:5(4Z,7Z,10Z,13Z,16Z)/20:3(5Z,8Z,11Z)); PC(22:5(4Z,7Z,10Z,13Z,16Z)/20:3(8Z,11Z,14Z)); PC(22:5(4Z,7Z,10Z,13Z,16Z)/20:4(5Z,8Z,11Z,14Z)); PC(22:5(4Z,7Z,10Z,13Z,16Z)/20:4(8Z,11Z,14Z,17Z)); PC(22:5(4Z,7Z,10Z,13Z,16Z)/20:5(5Z,8Z,11Z,14Z,17Z)); PC(22:5(4Z,7Z,10Z,13Z,16Z)/22:0); PC(22:5(4Z,7Z,10Z,13Z,16Z)/22:1(13Z)); PC(22:5(4Z,7Z,10Z,13Z,16Z)/22:2(13Z,16Z)); PC(22:5(4Z,7Z,10Z,13Z,16Z)/22:4(7Z,10Z,13Z,16Z)); PC(22:5(4Z,7Z,10Z,13Z,16Z)/22:5(4Z,7Z,10Z,13Z,16Z)); PC(22:5(4Z,7Z,10Z,13Z,16Z)/22:5(7Z,10Z,13Z,16Z,19Z)); PC(22:5(4Z,7Z,10Z,13Z,16Z)/22:6(4Z,7Z,10Z,13Z,16Z,19Z)); PC(22:5(4Z,7Z,10Z,13Z,16Z)/24:0); PC(22:5(4Z,7Z,10Z,13Z,16Z)/24:1(15Z)); PC(22:5(4Z,7Z,10Z,13Z,16Z)/P-16:0); PC(22:5(4Z,7Z,10Z,13Z,16Z)/P-18:0); PC(22:5(4Z,7Z,10Z,13Z,16Z)/P-18:1(11Z)); PC(22:5(4Z,7Z,10Z,13Z,16Z)/P-18:1(9Z)); PC(22:5(7Z,10Z,13Z,16Z,19Z)/14:0); PC(22:5(7Z,10Z,13Z,16Z,19Z)/14:1(9Z)); PC(22:5(7Z,10Z,13Z,16Z,19Z)/15:0); PC(22:5(7Z,10Z,13Z,16Z,19Z)/16:0); PC(22:5(7Z,10Z,13Z,16Z,19Z)/16:1(9Z)); PC(22:5(7Z,10Z,13Z,16Z,19Z)/18:0); PC(22:5(7Z,10Z,13Z,16Z,19Z)/18:1(11Z)); PC(22:5(7Z,10Z,13Z,16Z,19Z)/18:1(9Z)); PC(22:5(7Z,10Z,13Z,16Z,19Z)/18:2(9Z,12Z)); PC(22:5(7Z,10Z,13Z,16Z,19Z)/18:3(6Z,9Z,12Z)); PC(22:5(7Z,10Z,13Z,16Z,19Z)/18:3(9Z,12Z,15Z)); PC(22:5(7Z,10Z,13Z,16Z,19Z)/18:4(6Z,9Z,12Z,15Z)); PC(22:5(7Z,10Z,13Z,16Z,19Z)/20:0); PC(22:5(7Z,10Z,13Z,16Z,19Z)/20:1(11Z)); PC(22:5(7Z,10Z,13Z,16Z,19Z)/20:2(11Z,14Z)); PC(22:5(7Z,10Z,13Z,16Z,19Z)/20:3(5Z,8Z,11Z)); PC(22:5(7Z,10Z,13Z,16Z,19Z)/20:3(8Z,11Z,14Z)); PC(22:5(7Z,10Z,13Z,16Z,19Z)/20:4(5Z,8Z,11Z,14Z)); PC(22:5(7Z,10Z,13Z,16Z,19Z)/20:4(8Z,11Z,14Z,17Z)); PC(22:5(7Z,10Z,13Z,16Z,19Z)/20:5(5Z,8Z,11Z,14Z,17Z)); PC(22:5(7Z,10Z,13Z,16Z,19Z)/22:0); PC(22:5(7Z,10Z,13Z,16Z,19Z)/22:1(13Z)); PC(22:5(7Z,10Z,13Z,16Z,19Z)/22:2(13Z,16Z)); PC(22:5(7Z,10Z,13Z,16Z,19Z)/22:4(7Z,10Z,13Z,16Z)); PC(22:5(7Z,10Z,13Z,16Z,19Z)/22:5(4Z,7Z,10Z,13Z,16Z)); PC(22:5(7Z,10Z,13Z,16Z,19Z)/22:5(7Z,10Z,13Z,16Z,19Z)); PC(22:5(7Z,10Z,13Z,16Z,19Z)/22:6(4Z,7Z,10Z,13Z,16Z,19Z)); PC(22:5(7Z,10Z,13Z,16Z,19Z)/24:0); PC(22:5(7Z,10Z,13Z,16Z,19Z)/24:1(15Z)); PC(22:5(7Z,10Z,13Z,16Z,19Z)/P-16:0); PC(22:5(7Z,10Z,13Z,16Z,19Z)/P-18:0); PC(22:5(7Z,10Z,13Z,16Z,19Z)/P-18:1(11Z)); PC(22:5(7Z,10Z,13Z,16Z,19Z)/P-18:1(9Z)); PC(22:6(4Z,7Z,10Z,13Z,16Z,19Z)/14:0); PC(22:6(4Z,7Z,10Z,13Z,16Z,19Z)/14:1(9Z))

Protein: Membrane-associated phosphatidylinositol transfer protein 1 (gene PITPNM1, UniProt O00562, HMDBP07336, locus 11q13); also called Drosophila retinal degeneration B homolog, NIR-2, PITPnm 1, Phosphatidylinositol transfer protein, membrane-associated 1, Pyk2 N-terminal domain-interacting receptor 2 (part 3 of 12)